Lactobacillus reuteri TD1 (Tjmoutinho/Lactobacillus): Histidine metabolism
Organism: Limosilactobacillus reuteri TD1
4 reactions and 4 genes.
The model file names no subsystems; reactions are grouped by the subsystem or pathway that their identifiers have in BiGG, VMH, KEGG or MetaCyc, so a group may be only a fragment of its pathway.

1. beta-Alanyl-N(pai)-methyl-L-histidine hydrolase (rxn02353_c), EC 3.4.13.20, 3.4.13.5
   H2O + Anserine ⇌ beta-Alanine + 1-Methylhistidine  (cytosol)
   Genes: 1358027_._3_._peg_._564

2. N-Formimino-L-glutamate formiminohydrolase (rxn01639_c), EC 3.5.3.8
   L-Glutamate + Formamide → H2O + N-Formimino-L-glutamate  (cytosol)
   Genes: 1358027_._3_._peg_._155

3. 5-Formiminotetrahydrofolate:L-glutamate N-formiminotransferase (rxn01641_c), EC 2.1.2.5
   L-Glutamate + 5-Formiminotetrahydrofolate ⇌ Tetrahydrofolate + N-Formimino-L-glutamate  (cytosol)
   Genes: 1358027_._3_._peg_._1255

4. D-erythro-1-(Imidazol-4-yl)glycerol 3-phosphate hydro-lyase (rxn02473_c), EC 4.2.1.19
   D-erythro-imidazol-glycerol-phosphate → H2O + imidazole acetol-phosphate  (cytosol)
   Genes: 1358027_._3_._peg_._1636

Genes: 1358027_._3_._peg_._564, 1358027_._3_._peg_._155, 1358027_._3_._peg_._1636, 1358027_._3_._peg_._1255